AGORA2 Lactobacillus paracasei subsp tolerans Lpl14: Squalene and cholesterol synthesis
Organism: Lactobacillus paracasei subsp tolerans Lpl14
6 reactions and 8 genes.
Reactions are grouped by the subsystem they have in other AGORA2 strains.

1. Hydroxymethylglutaryl CoA reductase (ir) (HMGCOARxi), EC 1.1.1.88
   2 H+ + Hydroxymethylglutaryl-CoA + 2 NADH -> CoA + (R)-mevalonate + 2 NAD+  (cytoplasm)
   Genes: LPL14_RS09890
   MetaNetX MNXR14942

2. Mevalonate Kinase (ATP) Cytosol (MEVK1c)
   ATP + (R)-mevalonate -> (R)-5-phosphonatomevalonate(3-) + ADP + H+  (cytoplasm)
   Genes: WP_013245763.1 or LPL14_RS09135
   MetaNetX MNXR3507

3. Phosphomevalonate Kinase, Cytosol (PMEVKc)
   (R)-5-phosphonatomevalonate(3-) + ATP -> (R)-5-Diphosphomevalonate + ADP  (cytoplasm)
   Genes: WP_003564536.1 or LPL14_RS03060
   MetaNetX MNXR69766

4. Diphosphomevalonate Decarboxylase, Cytosol (DPMVDc)
   (R)-5-Diphosphomevalonate + ATP -> ADP + CO2 + Isopentenyl diphosphate + phosphate  (cytoplasm)
   MetaNetX MNXR68753

5. Isopentenyl-Diphosphate D-Isomerase (IPDDI), EC 5.3.3.2
   Isopentenyl diphosphate <-> Dimethylallyl diphosphate  (cytoplasm)
   Genes: LPL14_RS09130
   Rhea 23287; KEGG R01123; MetaNetX MNXR100796

6. Hydroxymethylglutaryl CoA synthase (HMGCOAS), EC 2.3.3.10
   CoA + H+ + Hydroxymethylglutaryl-CoA <-> Acetoacetyl-CoA + Acetyl-CoA + H2O  (cytoplasm)
   Genes: WP_003575996.1 or LPL14_RS09885
   MetaNetX MNXR100660